Pathway: Metabolic pathways - Chlamydia trachomatis L2/25667R (part 3 of 3)
KEGG pathway ctrr01100
Organism: Chlamydia trachomatis L2/25667R (Prokaryotes > Bacteria > Chlamydiota > Chlamydia)
Derived from the reference map by orthology, which does not show that the pathway is active here.
Only part of this genome's gene assignments is listed here.

## Further reactions
* L-Tyrosine <=> 3-(4-Hydroxyphenyl)pyruvate. L-Tyrosine + 2-Oxoglutarate <=> 3-(4-Hydroxyphenyl)pyruvate + L-Glutamate (R00734, EC 2.6.1.1). Catalysed by aspartate aminotransferase: L225667R_00672.
* Dephospho-CoA <=> CoA. ATP + Dephospho-CoA <=> ADP + CoA (R00130, EC 2.7.1.24). Catalysed by dephospho-CoA kinase: L225667R_00519.
* N-Acetyl-alpha-D-galactosamine 1-phosphate <=> UDP-N-acetyl-D-galactosamine. UTP + N-Acetyl-alpha-D-galactosamine 1-phosphate <=> Diphosphate + UDP-N-acetyl-D-galactosamine (R10183, EC 2.7.7.83). Catalysed by UDP-N-acetylglucosamine/UDP-N-acetylgalactosamine diphosphorylase: L225667R_00757.
* L-Arginine <=> Agmatine. L-Arginine <=> Agmatine + CO2 (R00566, EC 4.1.1.19). Catalysed by arginine decarboxylase: L225667R_00388.
* Sulfite <=> Hydrogen sulfide. Hydrogen sulfide + 3 NADP+ + 3 H2O <=> Sulfite + 3 NADPH + 3 H+ (R00858, EC 1.8.1.2). Catalysed by sulfite reductase (NADPH) flavoprotein alpha-component: L225667R_00456.
* Dihydrolipoylprotein <=> Lipoylprotein. Dihydrolipoylprotein + NAD+ <=> Lipoylprotein + NADH + H+ (R03815, EC 1.8.1.4). Catalysed by dihydrolipoyl dehydrogenase: L225667R_00587.
* Phenylpyruvate <=> L-Phenylalanine. L-Phenylalanine + 2-Oxoglutarate <=> Phenylpyruvate + L-Glutamate (R00694, EC 2.6.1.1). Catalysed by aspartate aminotransferase: L225667R_00672.
* Starch <=> D-Glucose 1-phosphate. Starch + Orthophosphate <=> Amylose + D-Glucose 1-phosphate (R02111, EC 2.4.1.1). Catalysed by glycogen phosphorylase: L225667R_00254; 4-alpha-glucanotransferase: L225667R_00088.
* 2-Oxoadipate <=> Glutaryl-CoA. 2-Oxoadipate + CoA + NAD+ <=> Glutaryl-CoA + CO2 + NADH + H+ (R01933, EC 1.2.1.-). Catalysed by dihydrolipoyl dehydrogenase: L225667R_00587; 2-oxoglutarate dehydrogenase E2 component (dihydrolipoamide succinyltransferase): L225667R_00057, L225667R_00416.
* Malonyl-[acyl-carrier protein] + Hexadecanoyl-[acp] <=> 3-Oxostearoyl-[acp]. Hexadecanoyl-[acp] + Malonyl-[acyl-carrier protein] <=> 3-Oxostearoyl-[acp] + Acyl-carrier protein + CO2 (R07762, EC 2.3.1.179). Catalysed by 3-oxoacyl-[acyl-carrier-protein] synthase II: L225667R_00820.
* 3-Oxostearoyl-[acp] <=> (3R)-3-Hydroxyoctadecanoyl-[acyl-carrier protein]. 3-Oxostearoyl-[acp] + NADPH + H+ <=> (3R)-3-Hydroxyoctadecanoyl-[acyl-carrier protein] + NADP+ (R07763, EC 1.1.1.100). Catalysed by 3-oxoacyl-[acyl-carrier protein] reductase: L225667R_00243.
* (3R)-3-Hydroxyoctadecanoyl-[acyl-carrier protein] <=> (2E)-Octadecenoyl-[acp]. (3R)-3-Hydroxyoctadecanoyl-[acyl-carrier protein] <=> (2E)-Octadecenoyl-[acp] + H2O (R07764, EC 2.3.1.-, 4.2.1.-). Catalysed by 3-hydroxyacyl-[acyl-carrier-protein] dehydratase: L225667R_00561.
* (2E)-Octadecenoyl-[acp] <=> Octadecanoyl-[acyl-carrier protein]. (2E)-Octadecenoyl-[acp] + NADH + H+ <=> Octadecanoyl-[acyl-carrier protein] + NAD+ (R07765, EC 1.3.1.9). Catalysed by enoyl-[acyl-carrier protein] reductase I: L225667R_00105.
* Octanoic acid <=> [Lipoyl-carrier protein E2]-N6-octanoyl-L-lysine. ATP + Octanoic acid + Lipoyl-carrier protein E2 <=> [Lipoyl-carrier protein E2]-N6-octanoyl-L-lysine + AMP + Diphosphate (R12429, EC 6.3.1.20). Catalysed by lipoate---protein ligase: L225667R_00291, L225667R_00527.
* CoA <=> Acyl-carrier protein. CoA + Apo-[acyl-carrier protein] <=> Adenosine 3',5'-bisphosphate + Acyl-carrier protein (R01625, EC 2.7.8.7). Catalysed by holo-[acyl-carrier protein] synthase: L225667R_00101.
* (4R)-4-Hydroxy-2-oxoglutarate <=> L-erythro-4-Hydroxyglutamate. L-erythro-4-Hydroxyglutamate + 2-Oxoglutarate <=> (4R)-4-Hydroxy-2-oxoglutarate + L-Glutamate (R05052, EC 2.6.1.1). Catalysed by aspartate aminotransferase: L225667R_00672.
* alpha-D-Ribose 1,2-cyclic phosphate 5-phosphate <=> D-Ribose 1,5-bisphosphate. alpha-D-Ribose 1,2-cyclic phosphate 5-phosphate + H2O <=> D-Ribose 1,5-bisphosphate (R10205, EC 3.1.4.55). Catalysed by phosphoribosyl 1,2-cyclic phosphate phosphodiesterase: L225667R_00395.
* Pyruvate <=> Acetyl-CoA. Pyruvate + CoA + NAD+ <=> Acetyl-CoA + CO2 + NADH + H+ (R00209, EC 1.2.1.104). Catalysed by pyruvate dehydrogenase E1 component subunit alpha: L225667R_00251; pyruvate dehydrogenase E1 component subunit beta: L225667R_00252; dihydrolipoyl dehydrogenase: L225667R_00587; pyruvate dehydrogenase E2 component (dihydrolipoyllysine-residue acetyltransferase): L225667R_00253.
* L-Cysteate <=> 3-Sulfopyruvate. L-Cysteate + 2-Oxoglutarate <=> 3-Sulfopyruvate + L-Glutamate (R02433, EC 2.6.1.1). Catalysed by aspartate aminotransferase: L225667R_00672.
* D-Alanine <=> D-Alanyl-D-alanine. ATP + 2 D-Alanine <=> ADP + Orthophosphate + D-Alanyl-D-alanine (R01150, EC 6.3.2.4). Catalysed by D-alanine-D-alanine ligase: L225667R_00812.
* 3-Sulfinylpyruvate <=> 3-Sulfino-L-alanine. 3-Sulfino-L-alanine + 2-Oxoglutarate <=> 3-Sulfinylpyruvate + L-Glutamate (R02619, EC 2.6.1.1). Catalysed by aspartate aminotransferase: L225667R_00672.
* L-Cysteine + [Enzyme]-cysteine <=> [Enzyme]-S-sulfanylcysteine. [Enzyme]-cysteine + L-Cysteine <=> [Enzyme]-S-sulfanylcysteine + L-Alanine (R07460, EC 2.8.1.7). Catalysed by cysteine desulfurase: L225667R_00264, L225667R_00763.
* Mercaptopyruvate <=> L-Cysteine. L-Cysteine + 2-Oxoglutarate <=> Mercaptopyruvate + Glutamate (R00896, EC 2.6.1.1). Catalysed by aspartate aminotransferase: L225667R_00672.
* Phosphoenolpyruvate <=> Pyruvate. Nucleoside triphosphate + Pyruvate <=> NDP + Phosphoenolpyruvate (R02320, EC 2.7.1.40). Catalysed by pyruvate kinase: L225667R_00344.
* 2-Oxoglutarate <=> Succinyl-CoA. 2-Oxoglutarate + CoA + NAD+ <=> Succinyl-CoA + CO2 + NADH + H+ (R08549, EC 1.2.1.105). Catalysed by 2-oxoglutarate dehydrogenase E1 component: L225667R_00056; dihydrolipoyl dehydrogenase: L225667R_00587; 2-oxoglutarate dehydrogenase E2 component (dihydrolipoamide succinyltransferase): L225667R_00057, L225667R_00416.
* Itaconate <=> Itaconyl-CoA. ATP + Itaconate + CoA <=> ADP + Orthophosphate + Itaconyl-CoA (R02404, EC 6.2.1.5). Catalysed by succinyl-CoA synthetase alpha subunit: L225667R_00876; succinyl-CoA synthetase beta subunit: L225667R_00875.
* D-Fructose 6-phosphate <=> D-Fructose 1,6-bisphosphate. Diphosphate + D-Fructose 6-phosphate <=> Orthophosphate + D-Fructose 1,6-bisphosphate (R00764, EC 2.7.1.90). Catalysed by diphosphate-dependent phosphofructokinase: L225667R_00209.
* GDP <=> GTP. GTP + Pyruvate <=> GDP + Phosphoenolpyruvate (R00430, EC 2.7.1.40). Catalysed by pyruvate kinase: L225667R_00344.
* Xanthosine 5'-phosphate <=> Xanthosine. Xanthosine 5'-phosphate + H2O <=> Xanthosine + Orthophosphate (R02719, EC 3.1.3.5). Catalysed by 5'/3'-nucleotidase: L225667R_00222.
* dGTP <=> dGMP. dGTP + H2O <=> dGMP + Diphosphate (R01855, EC 3.6.1.-). Catalysed by XTP/dITP diphosphohydrolase: L225667R_00638.
* Deoxyguanosine <=> dGMP. dGMP + H2O <=> Deoxyguanosine + Orthophosphate (R01968, EC 3.1.3.5). Catalysed by 5'/3'-nucleotidase: L225667R_00222.
* Dihydrofolate <=> Folate. Dihydrofolate + NAD+ <=> Folate + NADH + H+ (R02235, EC 1.5.1.3). Catalysed by dihydrofolate reductase: L225667R_00645.
* Folate <=> Tetrahydrofolate. Tetrahydrofolate + 2 NAD+ <=> Folate + 2 NADH + 2 H+ (R00937, EC 1.5.1.3). Catalysed by dihydrofolate reductase: L225667R_00645.
* Folinic acid <=> 5,10-Methenyltetrahydrofolate. ATP + Folinic acid + H+ <=> ADP + Orthophosphate + 5,10-Methenyltetrahydrofolate (R02301, EC 6.3.3.2). Catalysed by 5-formyltetrahydrofolate cyclo-ligase: L225667R_00684.
* Tetrahydrofolate <=> 10-Formyltetrahydrofolate. L-Methionyl-tRNA + 10-Formyltetrahydrofolate <=> Tetrahydrofolate + N-Formylmethionyl-tRNA (R03940, EC 2.1.2.9). Catalysed by methionyl-tRNA formyltransferase: L225667R_00559.
* Folate <=> Tetrahydrofolate. Tetrahydrofolate + 2 NADP+ <=> Folate + 2 NADPH + 2 H+ (R00940, EC 1.5.1.3). Catalysed by dihydrofolate reductase: L225667R_00645.
* Dihydrofolate <=> Folate. Dihydrofolate + NADP+ <=> Folate + NADPH + H+ (R02236, EC 1.5.1.3). Catalysed by dihydrofolate reductase: L225667R_00645.
* AMP <=> Adenine. AMP + H2O <=> Adenine + D-Ribose 5-phosphate (R00182, EC 3.2.2.4). Catalysed by AMP nucleosidase: L225667R_00800.
* Adenosine <=> Adenine. Adenosine + Orthophosphate <=> Adenine + alpha-D-Ribose 1-phosphate (R01561, EC 2.4.2.1). Catalysed by purine-nucleoside/S-methyl-5'-thioadenosine phosphorylase / adenosine deaminase: L225667R_00058.
* dATP <=> dADP. dATP + Pyruvate <=> dADP + Phosphoenolpyruvate (R01138, EC 2.7.1.40). Catalysed by pyruvate kinase: L225667R_00344.
* dADP <=> dAMP. ATP + dAMP <=> ADP + dADP (R01547, EC 2.7.4.3). Catalysed by adenylate kinase: L225667R_00130.
* dAMP <=> Deoxyadenosine. dAMP + H2O <=> Deoxyadenosine + Orthophosphate (R02088, EC 3.1.3.5). Catalysed by 5'/3'-nucleotidase: L225667R_00222.
* Dimethylallyl diphosphate <=> tRNA containing 6-isopentenyladenosine. Dimethylallyl diphosphate + tRNA adenine <=> Diphosphate + tRNA containing 6-isopentenyladenosine (R01122, EC 2.5.1.75). Catalysed by tRNA dimethylallyltransferase: L225667R_00816.
* 3-Methyl-2-oxobutanoic acid <=> L-Valine. L-Valine + H2O + NAD+ <=> 3-Methyl-2-oxobutanoic acid + Ammonia + NADH + H+ (R01434, EC 1.4.1.9). Catalysed by leucine dehydrogenase: L225667R_00823.
* 3-Methyl-2-oxobutanoic acid <=> [Dihydrolipoyllysine-residue (2-methylpropanoyl)transferase] S-(2-methylpropanoyl)dihydrolipoyllysine. 3-Methyl-2-oxobutanoic acid + Enzyme N6-(lipoyl)lysine <=> [Dihydrolipoyllysine-residue (2-methylpropanoyl)transferase] S-(2-methylpropanoyl)dihydrolipoyllysine + CO2 (R01701, EC 1.2.4.4). Catalysed by 2-oxoisovalerate dehydrogenase E1 component: L225667R_00353.
* 2-Oxobutanoate <=> 2-(alpha-Hydroxypropyl)thiamine diphosphate. 2-Oxobutanoate + Thiamin diphosphate <=> 2-(alpha-Hydroxypropyl)thiamine diphosphate + CO2 (R10996, EC 1.2.4.4). Catalysed by 2-oxoisovalerate dehydrogenase E1 component: L225667R_00353.
* 2-(alpha-Hydroxypropyl)thiamine diphosphate <=> Enzyme N6-(S-propyldihydrolipoyl)lysine. 2-(alpha-Hydroxypropyl)thiamine diphosphate + Enzyme N6-(lipoyl)lysine <=> Enzyme N6-(S-propyldihydrolipoyl)lysine + Thiamin diphosphate (R10997, EC 1.2.4.4). Catalysed by 2-oxoisovalerate dehydrogenase E1 component: L225667R_00353.
* (S)-3-Methyl-2-oxopentanoic acid <=> L-Isoleucine. L-Isoleucine + NAD+ + H2O <=> (S)-3-Methyl-2-oxopentanoic acid + Ammonia + NADH + H+ (R02196, EC 1.4.1.9). Catalysed by leucine dehydrogenase: L225667R_00823.
* (S)-3-Methyl-2-oxopentanoic acid <=> [Dihydrolipoyllysine-residue (2-methylpropanoyl)transferase] S-(2-methylbutanoyl)dihydrolipoyllysine. (S)-3-Methyl-2-oxopentanoic acid + Enzyme N6-(lipoyl)lysine <=> [Dihydrolipoyllysine-residue (2-methylpropanoyl)transferase] S-(2-methylbutanoyl)dihydrolipoyllysine + CO2 (R04225, EC 1.2.4.4). Catalysed by 2-oxoisovalerate dehydrogenase E1 component: L225667R_00353.
* D-Fructose 1-phosphate <=> Glycerone phosphate. D-Fructose 1-phosphate <=> Glycerone phosphate + D-Glyceraldehyde (R02568, EC 4.1.2.13). Catalysed by fructose-bisphosphate aldolase, class I: L225667R_00219.
* CMP <=> Cytidine. CMP + H2O <=> Cytidine + Orthophosphate (R00511, EC 3.1.3.5). Catalysed by 5'/3'-nucleotidase: L225667R_00222.
* CDP <=> CMP. ATP + CMP <=> ADP + CDP (R00512, EC 2.7.4.25). Catalysed by CMP/dCMP kinase: L225667R_00474.
* dCTP <=> dUTP. dCTP + H2O <=> dUTP + Ammonia (R02325, EC 3.5.4.13). Catalysed by dCTP deaminase: L225667R_00041.
* dUDP <=> dUMP. ATP + dUMP <=> ADP + dUDP (R02098, EC 2.7.4.9). Catalysed by dTMP kinase: L225667R_00190.
* L-Serine <=> 5,10-Methylenetetrahydromethanopterin. L-Serine + 5,6,7,8-Tetrahydromethanopterin <=> 5,10-Methylenetetrahydromethanopterin + Glycine + H2O (R09099, EC 2.1.2.1). Catalysed by glycine hydroxymethyltransferase: L225667R_00453.
* Uroporphyrinogen I <=> Coproporphyrinogen I. Uroporphyrinogen I <=> Coproporphyrinogen I + 4 CO2 (R04972, EC 4.1.1.37). Catalysed by uroporphyrinogen decarboxylase: L225667R_00793.
* UMP <=> Uridine. UMP + H2O <=> Uridine + Orthophosphate (R00963, EC 3.1.3.5). Catalysed by 5'/3'-nucleotidase: L225667R_00222.
* Thiamin diphosphate <=> Thiamin triphosphate. Thiamin diphosphate + ADP <=> Thiamin triphosphate + AMP (R11319, EC 2.7.4.3). Catalysed by adenylate kinase: L225667R_00130.
* 2-Polyprenyl-6-methoxy-1,4-benzoquinone <=> 2-Polyprenyl-3-methyl-6-methoxy-1,4-benzoquinone. 2-Polyprenyl-6-methoxy-1,4-benzoquinone + S-Adenosyl-L-methionine <=> 2-Polyprenyl-3-methyl-6-methoxy-1,4-benzoquinone + S-Adenosyl-L-homocysteine (R08774). Catalysed by demethylmenaquinone methyltransferase / 2-methoxy-6-polyprenyl-1,4-benzoquinol methylase: L225667R_00449.
* Links Ubiquinol and Ubiquinone. 2 Ubiquinol + Oxygen + 4 H+ <=> 2 Ubiquinone + 2 H2O + 4 H+ (R11325, EC 7.1.1.7). Catalysed by cytochrome bd ubiquinol oxidase subunit I: L225667R_00014; cytochrome bd ubiquinol oxidase subunit II: L225667R_00015.
* meso-2,6-Diaminoheptanedioate <=> UDP-N-acetylmuramoyl-L-alanyl-gamma-D-glutamyl-meso-2,6-diaminopimelate. ATP + UDP-N-acetylmuramoyl-L-alanyl-D-glutamate + meso-2,6-Diaminoheptanedioate <=> ADP + Orthophosphate + UDP-N-acetylmuramoyl-L-alanyl-gamma-D-glutamyl-meso-2,6-diaminopimelate (R02788, EC 6.3.2.13). Catalysed by UDP-N-acetylmuramoyl-L-alanyl-D-glutamate--2,6-diaminopimelate ligase: L225667R_00275.
* UDP-N-acetylmuramoyl-L-alanyl-gamma-D-glutamyl-meso-2,6-diaminopimelate <=> UDP-N-acetylmuramoyl-L-alanyl-D-glutamyl-6-carboxy-L-lysyl-D-alanyl-D-alanine. ATP + UDP-N-acetylmuramoyl-L-alanyl-gamma-D-glutamyl-meso-2,6-diaminopimelate + D-Alanyl-D-alanine <=> ADP + Orthophosphate + UDP-N-acetylmuramoyl-L-alanyl-D-glutamyl-6-carboxy-L-lysyl-D-alanyl-D-alanine (R04617, EC 6.3.2.10). Catalysed by UDP-N-acetylmuramoyl-tripeptide--D-alanyl-D-alanine ligase: L225667R_00806.
* UDP-N-acetylmuramoyl-L-alanyl-D-glutamyl-6-carboxy-L-lysyl-D-alanyl-D-alanine <=> Undecaprenyl-diphospho-N-acetylmuramoyl-L-alanyl-D-glutamyl-meso-2,6-diaminopimeloyl-D-alanyl-D-alanine. UDP-N-acetylmuramoyl-L-alanyl-D-glutamyl-6-carboxy-L-lysyl-D-alanyl-D-alanine + di-trans,poly-cis-Undecaprenyl phosphate <=> UMP + Undecaprenyl-diphospho-N-acetylmuramoyl-L-alanyl-D-glutamyl-meso-2,6-diaminopimeloyl-D-alanyl-D-alanine (R05630, EC 2.7.8.13). Catalysed by phospho-N-acetylmuramoyl-pentapeptide-transferase: L225667R_00807.
* Undecaprenyl-diphospho-N-acetylmuramoyl-L-alanyl-D-glutamyl-meso-2,6-diaminopimeloyl-D-alanyl-D-alanine <=> Undecaprenyl-diphospho-N-acetylmuramoyl-(N-acetylglucosamine)-L-alanyl-D-glutamyl-meso-2,6-diaminopimeloyl-D-alanyl-D-alanine. Undecaprenyl-diphospho-N-acetylmuramoyl-L-alanyl-D-glutamyl-meso-2,6-diaminopimeloyl-D-alanyl-D-alanine + UDP-N-acetyl-alpha-D-glucosamine <=> Undecaprenyl-diphospho-N-acetylmuramoyl-(N-acetylglucosamine)-L-alanyl-D-glutamyl-meso-2,6-diaminopimeloyl-D-alanyl-D-alanine + UDP (R05032, EC 2.4.1.227). Catalysed by UDP-N-acetylglucosamine--N-acetylmuramyl-(pentapeptide) pyrophosphoryl-undecaprenol N-acetylglucosamine transferase: L225667R_00811.
* Nicotinate D-ribonucleotide <=> Nicotinate D-ribonucleoside. Nicotinate D-ribonucleotide + H2O <=> Nicotinate D-ribonucleoside + Orthophosphate (R03346, EC 3.1.3.5). Catalysed by 5'/3'-nucleotidase: L225667R_00222.
* dGDP <=> dGTP. dGTP + Pyruvate <=> dGDP + Phosphoenolpyruvate (R01858, EC 2.7.1.40). Catalysed by pyruvate kinase: L225667R_00344.
* dGDP <=> dGMP. ATP + dGMP <=> ADP + dGDP (R02090, EC 2.7.4.8). Catalysed by guanylate kinase: L225667R_00032.
* dCDP <=> dCMP. ATP + dCMP <=> ADP + dCDP (R01665, EC 2.7.4.25). Catalysed by CMP/dCMP kinase: L225667R_00474.
* 4-Methyl-2-oxopentanoate <=> L-Leucine. L-Leucine + H2O + NAD+ <=> 4-Methyl-2-oxopentanoate + Ammonia + NADH + H+ (R01088, EC 1.4.1.9). Catalysed by leucine dehydrogenase: L225667R_00823.
* Links Enzyme N6-(lipoyl)lysine + 4-Methyl-2-oxopentanoate and [Dihydrolipoyllysine-residue (2-methylpropanoyl)transferase] S-(3-methylbutanoyl)dihydrolipoyllysine. 4-Methyl-2-oxopentanoate + Enzyme N6-(lipoyl)lysine <=> [Dihydrolipoyllysine-residue (2-methylpropanoyl)transferase] S-(3-methylbutanoyl)dihydrolipoyllysine + CO2 (R01702, EC 1.2.4.4). Catalysed by 2-oxoisovalerate dehydrogenase E1 component: L225667R_00353.
* Indole <=> L-Tryptophan. L-Serine + Indole <=> L-Tryptophan + H2O (R00674, EC 4.2.1.20). Catalysed by tryptophan synthase alpha chain: L225667R_00172; tryptophan synthase beta chain: L225667R_00171.
* Thymidine <=> dTMP. dTMP + H2O <=> Thymidine + Orthophosphate (R01569, EC 3.1.3.5). Catalysed by 5'/3'-nucleotidase: L225667R_00222.
* Biotin <=> Biotinyl-5'-AMP. ATP + Biotin <=> Diphosphate + Biotinyl-5'-AMP (R01074, EC 6.3.4.15). Catalysed by BirA family transcriptional regulator, biotin operon repressor / biotin---[acetyl-CoA-carboxylase] ligase: L225667R_00767.
* Biotinyl-5'-AMP <=> Holo-[carboxylase]. Biotinyl-5'-AMP + Apo-[carboxylase] <=> AMP + Holo-[carboxylase] (R05145, EC 6.3.4.15). Catalysed by BirA family transcriptional regulator, biotin operon repressor / biotin---[acetyl-CoA-carboxylase] ligase: L225667R_00767.
* Maltose <=> D-Glucose. Amylose + n D-Glucose <=> n Maltose (R05196, EC 2.4.1.25). Catalysed by 4-alpha-glucanotransferase: L225667R_00088.
* Tetrahydrobiopterin <=> 7,8-Dihydrobiopterin. Tetrahydrobiopterin + NADP+ <=> 7,8-Dihydrobiopterin + NADPH + H+ (R11765, EC 1.5.1.3). Catalysed by dihydrofolate reductase: L225667R_00645.
* Reduced FMN <=> Prenylated FMNH2. Dimethylallyl phosphate + Reduced FMN <=> Prenylated FMNH2 + Orthophosphate (R11225, EC 2.5.1.129). Catalysed by flavin prenyltransferase: L225667R_00224.
* D-Tagatose 6-phosphate <=> D-Tagatose 1,6-bisphosphate. D-Tagatose 6-phosphate + ATP <=> D-Tagatose 1,6-bisphosphate + ADP (R03236, EC 2.7.1.11). Catalysed by 6-phosphofructokinase 1: L225667R_00207.
* D-Tagatose 6-phosphate <=> D-Tagatose 1,6-bisphosphate. CTP + D-Tagatose 6-phosphate <=> CDP + D-Tagatose 1,6-bisphosphate (R03237, EC 2.7.1.11). Catalysed by 6-phosphofructokinase 1: L225667R_00207.
* D-Tagatose 6-phosphate <=> D-Tagatose 1,6-bisphosphate. UTP + D-Tagatose 6-phosphate <=> UDP + D-Tagatose 1,6-bisphosphate (R03238, EC 2.7.1.11). Catalysed by 6-phosphofructokinase 1: L225667R_00207.
* D-Tagatose 6-phosphate <=> D-Tagatose 1,6-bisphosphate. ITP + D-Tagatose 6-phosphate <=> IDP + D-Tagatose 1,6-bisphosphate (R03239, EC 2.7.1.11). Catalysed by 6-phosphofructokinase 1: L225667R_00207.
* 3'-Phosphoadenylyl sulfate <=> Adenylyl sulfate. 3'-Phosphoadenylyl sulfate + H2O <=> Adenylyl sulfate + Orthophosphate (R00508, EC 3.1.3.7). Catalysed by 3'(2'), 5'-bisphosphate nucleotidase: L225667R_00824.
* sn-Glycerol 3-phosphate <=> Glycerone phosphate. sn-Glycerol 3-phosphate + NAD+ <=> Glycerone phosphate + NADH + H+ (R00842, EC 1.1.1.94). Catalysed by glycerol-3-phosphate dehydrogenase (NAD(P)+): L225667R_00756.
* sn-Glycerol 3-phosphate <=> Glycerone phosphate. sn-Glycerol 3-phosphate + NADP+ <=> Glycerone phosphate + NADPH + H+ (R00844, EC 1.1.1.94). Catalysed by glycerol-3-phosphate dehydrogenase (NAD(P)+): L225667R_00756.
* CDP-diacylglycerol <=> Phosphatidylglycerophosphate. CDP-diacylglycerol + sn-Glycerol 3-phosphate <=> CMP + Phosphatidylglycerophosphate (R01801, EC 2.7.8.5). Catalysed by CDP-diacylglycerol---glycerol-3-phosphate 3-phosphatidyltransferase: L225667R_00523, L225667R_00846.
* D-Glucose 6-phosphate <=> D-Fructose 6-phosphate (R00771, EC 5.3.1.9). Catalysed by glucose-6-phosphate isomerase: L225667R_00393.
* Cys-Gly <=> Glycine + L-Cysteine. Cys-Gly + H2O <=> L-Cysteine + Glycine (R00899, EC 3.4.11.1). Catalysed by leucyl aminopeptidase: L225667R_00047.
* R-S-Cysteinylglycine <=> S-Substituted L-cysteine. R-S-Cysteinylglycine + H2O <=> S-Substituted L-cysteine + Glycine (R04951, EC 3.4.11.1). Catalysed by leucyl aminopeptidase: L225667R_00047.
* ITP <=> IMP. ITP + H2O <=> IMP + Diphosphate (R00720, EC 3.6.1.66). Catalysed by XTP/dITP diphosphohydrolase: L225667R_00638.
* ITP <=> IDP. ATP + IDP <=> ADP + ITP (R00722, EC 2.7.4.6). Catalysed by nucleoside-diphosphate kinase: L225667R_00528.
* Acyl-[acyl-carrier protein] <=> trans-2,3-Dehydroacyl-[acyl-carrier protein]. Acyl-[acyl-carrier protein] + NADP+ <=> trans-2,3-Dehydroacyl-[acyl-carrier protein] + NADPH + H+ (R01404, EC 1.3.1.10). Catalysed by enoyl-[acyl-carrier protein] reductase I: L225667R_00105.
* Deoxycytidine <=> dCMP. dCMP + H2O <=> Deoxycytidine + Orthophosphate (R01664, EC 3.1.3.5). Catalysed by 5'/3'-nucleotidase: L225667R_00222.
* Nicotinamide-beta-riboside <=> Nicotinamide D-ribonucleotide. Nicotinamide D-ribonucleotide + H2O <=> Nicotinamide-beta-riboside + Orthophosphate (R02323, EC 3.1.3.5). Catalysed by 5'/3'-nucleotidase: L225667R_00222.
* Deoxyuridine <=> dUMP. dUMP + H2O <=> Deoxyuridine + Orthophosphate (R02102, EC 3.1.3.5). Catalysed by 5'/3'-nucleotidase: L225667R_00222.
* beta-D-Fructose 6-phosphate <=> alpha-D-Glucose 6-phosphate. alpha-D-Glucose 6-phosphate <=> beta-D-Fructose 6-phosphate (R02740, EC 5.3.1.9). Catalysed by glucose-6-phosphate isomerase: L225667R_00393.
* 3-Oxoacyl-[acyl-carrier protein] <=> (3R)-3-Hydroxyacyl-[acyl-carrier protein]. (3R)-3-Hydroxyacyl-[acyl-carrier protein] + NADP+ <=> 3-Oxoacyl-[acyl-carrier protein] + NADPH + H+ (R02767, EC 1.1.1.100). Catalysed by 3-oxoacyl-[acyl-carrier protein] reductase: L225667R_00243.
* (3R)-3-Hydroxyacyl-[acyl-carrier protein] <=> trans-2,3-Dehydroacyl-[acyl-carrier protein]. (3R)-3-Hydroxyacyl-[acyl-carrier protein] <=> trans-2,3-Dehydroacyl-[acyl-carrier protein] + H2O (R10208, EC 4.2.1.59). Catalysed by 3-hydroxyacyl-[acyl-carrier-protein] dehydratase: L225667R_00561.
* UDP-N-acetylmuramoyl-L-alanine <=> UDP-N-acetylmuramoyl-L-alanyl-D-glutamate. ATP + UDP-N-acetylmuramoyl-L-alanine + D-Glutamate <=> ADP + Orthophosphate + UDP-N-acetylmuramoyl-L-alanyl-D-glutamate (R02783, EC 6.3.2.9). Catalysed by UDP-N-acetylmuramoylalanine--D-glutamate ligase: L225667R_00808.
* UDP-N-acetylmuramoyl-L-alanyl-gamma-D-glutamyl-L-lysine <=> UDPMurNAc(oyl-L-Ala-D-gamma-Glu-L-Lys-D-Ala-D-Ala). ATP + UDP-N-acetylmuramoyl-L-alanyl-gamma-D-glutamyl-L-lysine + D-Alanyl-D-alanine <=> ADP + Orthophosphate + UDPMurNAc(oyl-L-Ala-D-gamma-Glu-L-Lys-D-Ala-D-Ala) (R04573, EC 6.3.2.10). Catalysed by UDP-N-acetylmuramoyl-tripeptide--D-alanyl-D-alanine ligase: L225667R_00806.
* UDPMurNAc(oyl-L-Ala-D-gamma-Glu-L-Lys-D-Ala-D-Ala) <=> MurAc(oyl-L-Ala-D-gamma-Glu-L-Lys-D-Ala-D-Ala)-diphospho-undecaprenol. UDPMurNAc(oyl-L-Ala-D-gamma-Glu-L-Lys-D-Ala-D-Ala) + di-trans,poly-cis-Undecaprenyl phosphate <=> UMP + MurAc(oyl-L-Ala-D-gamma-Glu-L-Lys-D-Ala-D-Ala)-diphospho-undecaprenol (R05629, EC 2.7.8.13). Catalysed by phospho-N-acetylmuramoyl-pentapeptide-transferase: L225667R_00807.
* MurAc(oyl-L-Ala-D-gamma-Glu-L-Lys-D-Ala-D-Ala)-diphospho-undecaprenol <=> Undecaprenyl-diphospho-N-acetylmuramoyl-(N-acetylglucosamine)-L-alanyl-gamma-D-glutamyl-L-lysyl-D-alanyl-D-alanine. MurAc(oyl-L-Ala-D-gamma-Glu-L-Lys-D-Ala-D-Ala)-diphospho-undecaprenol + UDP-N-acetyl-alpha-D-glucosamine <=> Undecaprenyl-diphospho-N-acetylmuramoyl-(N-acetylglucosamine)-L-alanyl-gamma-D-glutamyl-L-lysyl-D-alanyl-D-alanine + UDP (R05662, EC 2.4.1.227). Catalysed by UDP-N-acetylglucosamine--N-acetylmuramyl-(pentapeptide) pyrophosphoryl-undecaprenol N-acetylglucosamine transferase: L225667R_00811.
* XTP <=> Xanthosine 5'-phosphate. XTP + H2O <=> Xanthosine 5'-phosphate + Diphosphate (R02720, EC 3.6.1.66). Catalysed by XTP/dITP diphosphohydrolase: L225667R_00638.
* 3'-AMP <=> Adenosine. 3'-AMP + H2O <=> Adenosine + Orthophosphate (R01562, EC 3.1.3.6). Catalysed by 5'/3'-nucleotidase: L225667R_00222.
* 3'-UMP <=> Uridine. 3'-UMP + H2O <=> Uridine + Orthophosphate (R01877, EC 3.1.3.6). Catalysed by 5'/3'-nucleotidase: L225667R_00222.
* L-Selenocysteine <=> L-Alanine + Hydrogen selenide. L-Selenocysteine + Reduced acceptor <=> Hydrogen selenide + L-Alanine + Acceptor (R03599, EC 4.4.1.16). Catalysed by cysteine desulfurase / selenocysteine lyase: L225667R_00728.
* Glutaminyl-tRNA <=> L-Glutamyl-tRNA(Gln). Glutaminyl-tRNA + L-Glutamate + Orthophosphate + ADP <=> L-Glutamyl-tRNA(Gln) + L-Glutamine + ATP + H2O (R03905, EC 6.3.5.7). Catalysed by aspartyl-tRNA(Asn)/glutamyl-tRNA(Gln) amidotransferase subunit A: L225667R_00004; aspartyl-tRNA(Asn)/glutamyl-tRNA(Gln) amidotransferase subunit B: L225667R_00005; aspartyl-tRNA(Asn)/glutamyl-tRNA(Gln) amidotransferase subunit C: L225667R_00003.
* 3'-CMP <=> Cytidine. 3'-CMP + H2O <=> Cytidine + Orthophosphate (R02370, EC 3.1.3.6). Catalysed by 5'/3'-nucleotidase: L225667R_00222.
* L-Selenomethionine <=> Selenomethionyl-tRNA(Met). ATP + L-Selenomethionine + tRNA(Met) <=> AMP + Diphosphate + Selenomethionyl-tRNA(Met) (R04773, EC 6.1.1.10). Catalysed by methionyl-tRNA synthetase: L225667R_00034.
* Guanosine 3'-phosphate <=> Guanosine. Guanosine 3'-phosphate + H2O <=> Guanosine + Orthophosphate (R02148, EC 3.1.3.6). Catalysed by 5'/3'-nucleotidase: L225667R_00222.
* (R)-Lipoate <=> Lipoyl-AMP. ATP + (R)-Lipoate <=> Diphosphate + Lipoyl-AMP (R07770, EC 6.3.1.20). Catalysed by lipoate---protein ligase: L225667R_00291, L225667R_00527.
* (R)-Lipoate <=> Enzyme N6-(lipoyl)lysine. ATP + (R)-Lipoate + [Lipoyl-carrier protein]-L-lysine <=> Protein N6-(lipoyl)lysine + AMP + Diphosphate (R11143, EC 6.3.1.20). Catalysed by lipoate---protein ligase: L225667R_00291, L225667R_00527.
* H. pylori KDO2-lipid IVA <=> Stearoyl-KDO2-lipid IVA. Octadecanoyl-[acyl-carrier protein] + H. pylori KDO2-lipid IVA <=> Stearoyl-KDO2-lipid IVA + Acyl-carrier protein (R12193, EC 2.3.1.-). Catalysed by Kdo2-lipid IVA lauroyltransferase/acyltransferase: L225667R_00011.
* Acyl-[acyl-carrier protein] <=> Acyl phosphate. Acyl-[acyl-carrier protein] + Orthophosphate <=> Acyl phosphate + Acyl-carrier protein (R12240, EC 2.3.1.274). Catalysed by phosphate acyltransferase: L225667R_00863.
* (R)-Lipoate <=> Lipoylprotein. ATP + (R)-Lipoate + Glycine cleavage system H <=> Lipoylprotein + AMP + Diphosphate (R12433, EC 6.3.1.20). Catalysed by lipoate---protein ligase: L225667R_00291, L225667R_00527.
* Dihydrolipoate <=> Dihydrolipoyl-AMP. ATP + Dihydrolipoate <=> Dihydrolipoyl-AMP + Diphosphate (R12434). Catalysed by lipoate---protein ligase: L225667R_00291, L225667R_00527.
* Acyl-[acyl-carrier protein] + Malonyl-[acyl-carrier protein] <=> 3-Oxoacyl-[acyl-carrier protein] + CO2 + Acyl-carrier protein (R02768, EC 2.3.1.179). Catalysed by 3-oxoacyl-[acyl-carrier-protein] synthase II: L225667R_00820.

## Other genes on the map
* L225667R_00314: V-type ATP synthase subunit A [K02117; EC 7.1.2.2, 7.2.2.1]
* L225667R_00313: V-type ATP synthase subunit B [K02118]
* L225667R_00311: V-type ATP synthase subunit I [K02123]
* L225667R_00310: V-type ATP synthase subunit K [K02124]
* L225667R_00276: peptidoglycan synthase FtsI [K03587; EC 3.4.16.4]
* L225667R_00581: D-alanyl-D-alanine carboxypeptidase fraction C [K07258; EC 3.4.16.4]

## Modules complete in this genome
* Shikimate pathway, phosphoenolpyruvate + erythrose-4P => chorismate (M00022)
* Pyrimidine ribonucleotide biosynthesis, UMP => UDP/UTP,CDP/CTP (M00052)
* Deoxyribonucleotide biosynthesis, ADP/GDP/CDP/UDP => dATP/dGTP/dCTP/dUTP (M00053)
* Citrate cycle, second carbon oxidation, 2-oxoglutarate => oxaloacetate (M00011)
* Glycolysis, core module involving three-carbon compounds (M00002)
* Pentose phosphate pathway (Pentose phosphate cycle) (M00004)
* Pentose phosphate pathway, oxidative phase, glucose-6P => ribulose-5P (M00006)
* Pentose phosphate pathway, non-oxidative phase, fructose-6P => ribose-5P (M00007)
* Heme biosynthesis, plants and bacteria, glutamate => heme (M00121)
* Fatty acid biosynthesis, initiation (M00082)
* Fatty acid biosynthesis, elongation (M00083)
* Pyruvate oxidation, pyruvate => acetyl-CoA (M00307)
* Phosphatidylethanolamine (PE) biosynthesis, PA => PS => PE (M00093)
* Tetrahydrofolate biosynthesis, mediated by ribA and trpF, GTP => THF (M00840)
* Glycogen biosynthesis, glucose-1P => glycogen/starch (M00854)
* UDP-GlcNAc biosynthesis, prokaryotes, Fru-6P => UDP-GlcNAc (M00909)
* UDP-MurNAc biosynthesis, Fru-6P => UDP-MurNAc (M00995)

## Related pathways
* Glycolysis / Gluconeogenesis; Citrate cycle (TCA cycle); Pentose phosphate pathway; Fructose and mannose metabolism; Fatty acid biosynthesis; Mycolic acid biosynthesis; Ubiquinone and other terpenoid-quinone biosynthesis; Oxidative phosphorylation; Purine metabolism; Pyrimidine metabolism; Alanine, aspartate and glutamate metabolism; Glycine, serine and threonine metabolism; Monobactam biosynthesis; Cysteine and methionine metabolism; Valine, leucine and isoleucine degradation; Valine, leucine and isoleucine biosynthesis; Lysine biosynthesis; Lysine degradation; Arginine and proline metabolism; Phenylalanine, tyrosine and tryptophan biosynthesis; Selenocompound metabolism; D-Amino acid metabolism; Glutathione metabolism; Starch and sucrose metabolism; Amino sugar and nucleotide sugar metabolism; Lipopolysaccharide biosynthesis; O-Antigen nucleotide sugar biosynthesis; Peptidoglycan biosynthesis; Glycerolipid metabolism; Glycerophospholipid metabolism; Pyruvate metabolism; Glyoxylate and dicarboxylate metabolism; Propanoate metabolism; One carbon pool by folate; Methane metabolism; Carbon fixation by Calvin cycle; Other carbon fixation pathways; Thiamine metabolism; Riboflavin metabolism; Nicotinate and nicotinamide metabolism; Pantothenate and CoA biosynthesis; Biotin metabolism; Lipoic acid metabolism; Folate biosynthesis; Porphyrin metabolism; Terpenoid backbone biosynthesis; Sulfur metabolism
